One subsystem of Gut microbiome atlas model msp_0105, a genome-scale metabolic model of Ruminococcus sp. CAG:177 (metagenomic species pangenome msp_0105): 163 reactions.
The model file names no subsystems; reactions are grouped by the subsystem or pathway that their identifiers have in BiGG, VMH, KEGG or MetaCyc, so a group may be only a fragment of its pathway.

reaction | equation | compartment | EC | gene rule | PMID
t_Cl | Cl- [boundary] <=> Cl- [cytosol] | several | - | - | -
t_Sulfate | Sulfate [boundary] <=> Sulfate [cytosol] | several | - | - | -
t_Cu2+ | Cu2+ [boundary] <=> Cu2+ [cytosol] | several | - | - | -
t_Mg | Mg [boundary] <=> Mg [cytosol] | several | - | - | -
t_Ca2+ | Ca2+ [boundary] <=> Ca2+ [cytosol] | several | - | - | -
t_NH3 | NH3 [boundary] <=> NH3 [cytosol] | several | - | - | -
t_H2O | H2O [boundary] <=> H2O [cytosol] | several | - | - | -
t_Biomass | Biomass [boundary] <=> Biomass [cytosol] | several | - | - | -
t_Butyrate | Butyrate [boundary] <=> Butyrate [cytosol] | several | - | - | -
t_D-Lactate | D-Lactate [boundary] <=> D-Lactate [cytosol] | several | - | - | -
t_Ethanol | Ethanol [boundary] <=> Ethanol [cytosol] | several | - | - | -
t_Formate | Formate [boundary] <=> Formate [cytosol] | several | - | - | -
t_H2 | H2 [boundary] <=> H2 [cytosol] | several | - | - | -
t_L-Lactate | L-Lactate [boundary] <=> L-Lactate [cytosol] | several | - | - | -
t_Nitrite | Nitrite [boundary] <=> Nitrite [cytosol] | several | - | - | -
t_Phosphate | Phosphate [boundary] <=> Phosphate [cytosol] | several | - | - | -
t_Propionate | Propionate [boundary] <=> Propionate [cytosol] | several | - | - | -
t_O2 | O2 [boundary] <=> O2 [cytosol] | several | - | - | -
t_D-Glucose | D-Glucose [boundary] <=> D-Glucose [cytosol] | several | - | - | -
t_CO2 | CO2 [boundary] <=> CO2 [cytosol] | several | - | - | -
t_Acetate | Acetate [boundary] <=> Acetate [cytosol] | several | - | - | -
t_Succinate | Succinate [boundary] <=> Succinate [cytosol] | several | - | - | -
t_H2S | H2S [boundary] <=> H2S [cytosol] | several | - | - | -
t_Fe2 | Fe2+ [boundary] <=> Fe2+ [cytosol] | several | - | - | -
t_fe3 | fe3 [boundary] <=> fe3 [cytosol] | several | - | - | -
t_Acetaldehyde | Acetaldehyde [boundary] <=> Acetaldehyde [cytosol] | several | - | - | -
t_Adenosine | Adenosine [boundary] <=> Adenosine [cytosol] | several | - | - | -
t_AMP | AMP [boundary] <=> AMP [cytosol] | several | - | - | -
t_Amylotriose | Amylotriose [boundary] <=> Amylotriose [cytosol] | several | - | - | -
t_BIOT | BIOT [boundary] <=> BIOT [cytosol] | several | - | - | -
t_Choline | Choline [boundary] <=> Choline [cytosol] | several | - | - | -
t_Cytidine | Cytidine [boundary] <=> Cytidine [cytosol] | several | - | - | -
t_Cytosine | Cytosine [boundary] <=> Cytosine [cytosol] | several | - | - | -
t_DAlanine | D-Alanine [boundary] <=> D-Alanine [cytosol] | several | - | - | -
t_Deoxyadenosine | Deoxyadenosine [boundary] <=> Deoxyadenosine [cytosol] | several | - | - | -
t_Deoxycytidine | Deoxycytidine [boundary] <=> Deoxycytidine [cytosol] | several | - | - | -
t_Deoxyguanosine | Deoxyguanosine [boundary] <=> Deoxyguanosine [cytosol] | several | - | - | -
t_Deoxyinosine | Deoxyinosine [boundary] <=> Deoxyinosine [cytosol] | several | - | - | -
t_Deoxyuridine | Deoxyuridine [boundary] <=> Deoxyuridine [cytosol] | several | - | - | -
t_DRibose | D-Ribose [boundary] <=> D-Ribose [cytosol] | several | - | - | -
t_GLUM | GLUM [boundary] <=> GLUM [cytosol] | several | - | - | -
t_Glycerol | Glycerol [boundary] <=> Glycerol [cytosol] | several | - | - | -
t_GSH | GSH [boundary] <=> GSH [cytosol] | several | - | - | -
t_Guanine | Guanine [boundary] <=> Guanine [cytosol] | several | - | - | -
t_H2S2O3 | H2S2O3 [boundary] <=> H2S2O3 [cytosol] | several | - | - | -
t_Heme | Heme [boundary] <=> Heme [cytosol] | several | - | - | -
t_Homocysteine | Homocysteine [boundary] <=> Homocysteine [cytosol] | several | - | - | -
t_HYXN | HYXN [boundary] <=> HYXN [cytosol] | several | - | - | -
t_Inosine | Inosine [boundary] <=> Inosine [cytosol] | several | - | - | -
t_LACT | LACT [boundary] <=> LACT [cytosol] | several | - | - | -
t_LAlanine | L-Alanine [boundary] <=> L-Alanine [cytosol] | several | - | - | -
t_LArabinose | L-Arabinose [boundary] <=> L-Arabinose [cytosol] | several | - | - | -
t_LArginine | L-Arginine [boundary] <=> L-Arginine [cytosol] | several | - | - | -
t_LAsparagine | L-Asparagine [boundary] <=> L-Asparagine [cytosol] | several | - | - | -
t_LAspartate | L-Aspartate [boundary] <=> L-Aspartate [cytosol] | several | - | - | -
t_LCysteine | L-Cysteine [boundary] <=> L-Cysteine [cytosol] | several | - | - | -
t_LGlutamate | L-Glutamate [boundary] <=> L-Glutamate [cytosol] | several | - | - | -
t_LGlutamine | L-Glutamine [boundary] <=> L-Glutamine [cytosol] | several | - | - | -
t_LHistidine | L-Histidine [boundary] <=> L-Histidine [cytosol] | several | - | - | -
t_LInositol | L-Inositol [boundary] <=> L-Inositol [cytosol] | several | - | - | -
t_LIsoleucine | L-Isoleucine [boundary] <=> L-Isoleucine [cytosol] | several | - | - | -
t_LLeucine | L-Leucine [boundary] <=> L-Leucine [cytosol] | several | - | - | -
t_LLysine | L-Lysine [boundary] <=> L-Lysine [cytosol] | several | - | - | -
t_LMethionine | L-Methionine [boundary] <=> L-Methionine [cytosol] | several | - | - | -
t_LPhenylalanine | L-Phenylalanine [boundary] <=> L-Phenylalanine [cytosol] | several | - | - | -
t_LThreonine | L-Threonine [boundary] <=> L-Threonine [cytosol] | several | - | - | -
t_LTryptophan | L-Tryptophan [boundary] <=> L-Tryptophan [cytosol] | several | - | - | -
t_LTyrosine | L-Tyrosine [boundary] <=> L-Tyrosine [cytosol] | several | - | - | -
t_LValine | L-Valine [boundary] <=> L-Valine [cytosol] | several | - | - | -
t_Maltose | Maltose [boundary] <=> Maltose [cytosol] | several | - | - | -
t_Niacin | Niacin [boundary] <=> Niacin [cytosol] | several | - | - | -
t_Ornithine | Ornithine [boundary] <=> Ornithine [cytosol] | several | - | - | -
t_PPi | PPi [boundary] <=> PPi [cytosol] | several | - | - | -
t_Pyridoxol | Pyridoxol [boundary] <=> Pyridoxol [cytosol] | several | - | - | -
t_XAN | XAN [boundary] <=> XAN [cytosol] | several | - | - | -
t_5Deoxyadenosine | 5'-Deoxyadenosine [boundary] <=> 5'-Deoxyadenosine [cytosol] | several | - | - | -
t_Acetoacetate | Acetoacetate [boundary] <=> Acetoacetate [cytosol] | several | - | - | -
t_BET | BET [boundary] <=> BET [cytosol] | several | - | - | -
t_Calomide | Calomide [boundary] <=> Calomide [cytosol] | several | - | - | -
t_Cbl | Cbl [boundary] <=> Cbl [cytosol] | several | - | - | -
t_Citrate | Citrate [boundary] <=> Citrate [cytosol] | several | - | - | -
t_CysGly | Cys-Gly [boundary] <=> Cys-Gly [cytosol] | several | - | - | -
t_Glycine | Glycine [boundary] <=> Glycine [cytosol] | several | - | - | -
t_Glycolaldehyde | Glycolaldehyde [boundary] <=> Glycolaldehyde [cytosol] | several | - | - | -
t_LProline | L-Proline [boundary] <=> L-Proline [cytosol] | several | - | - | -
t_Maltohexaose | Maltohexaose [boundary] <=> Maltohexaose [cytosol] | several | - | - | -
t_Methanol | Methanol [boundary] <=> Methanol [cytosol] | several | - | - | -
t_NAcetylDglucosamine | N-Acetyl-D-glucosamine [boundary] <=> N-Acetyl-D-glucosamine [cytosol] | several | - | - | -
t_PM | PM [boundary] <=> PM [cytosol] | several | - | - | -
t_Putrescine | Putrescine [boundary] <=> Putrescine [cytosol] | several | - | - | -
t_Pyridoxal | Pyridoxal [boundary] <=> Pyridoxal [cytosol] | several | - | - | -
t_Riboflavin | Riboflavin [boundary] <=> Riboflavin [cytosol] | several | - | - | -
t_Salicin | Salicin [boundary] <=> Salicin [cytosol] | several | - | - | -
t_Sorbitol | Sorbitol [boundary] <=> Sorbitol [cytosol] | several | - | - | -
t_Spermidine | Spermidine [boundary] <=> Spermidine [cytosol] | several | - | - | -
t_Sucrose | Sucrose [boundary] <=> Sucrose [cytosol] | several | - | - | -
t_Taurine | Taurine [boundary] <=> Taurine [cytosol] | several | - | - | -
t_Thiamin | Thiamin [boundary] <=> Thiamin [cytosol] | several | - | - | -
t_Thymidine | Thymidine [boundary] <=> Thymidine [cytosol] | several | - | - | -
t_TRHL | TRHL [boundary] <=> TRHL [cytosol] | several | - | - | -
t_Uracil | Uracil [boundary] <=> Uracil [cytosol] | several | - | - | -
t_Uridine | Uridine [boundary] <=> Uridine [cytosol] | several | - | - | -
t_Ursin | Ursin [boundary] <=> Ursin [cytosol] | several | - | - | -
t_Mn2+ | Mn2+ [boundary] <=> Mn2+ [cytosol] | several | - | - | -
t_Formaldehyde | Formaldehyde [boundary] <=> Formaldehyde [cytosol] | several | - | - | -
t_Fumarate | Fumarate [boundary] <=> Fumarate [cytosol] | several | - | - | -
t_Oxidized glutathione | Oxidized glutathione [boundary] <=> Oxidized glutathione [cytosol] | several | - | - | -
t_Adenine | Adenine [boundary] <=> Adenine [cytosol] | several | - | - | -
t_Nicotinamide | Nicotinamide [boundary] <=> Nicotinamide [cytosol] | several | - | - | -
t_Co2+ | Co2+ [boundary] <=> Co2+ [cytosol] | several | - | - | -
t_D-Arabinose | D-Arabinose [boundary] <=> D-Arabinose [cytosol] | several | - | - | -
t_D-Glutamate | D-Glutamate [boundary] <=> D-Glutamate [cytosol] | several | - | - | -
t_Nitrate | Nitrate [boundary] <=> Nitrate [cytosol] | several | - | - | -
t_Chorismate | Chorismate [boundary] <=> Chorismate [cytosol] | several | - | - | -
t_Folate | Folate [boundary] <=> Folate [cytosol] | several | - | - | -
t_N-Acetyl-D-mannosamine | N-Acetyl-D-mannosamine [boundary] <=> N-Acetyl-D-mannosamine [cytosol] | several | - | - | -
t_Siroheme | Siroheme [boundary] <=> Siroheme [cytosol] | several | - | - | -
t_Pimelate | Pimelate [boundary] <=> Pimelate [cytosol] | several | - | - | -
t_Menaquinone 7 | Menaquinone 7 [boundary] <=> Menaquinone 7 [cytosol] | several | - | - | -
NADH dehydrogenase (menaquinone-7 & 4 protons) | NADH [cytosol] + 5 H+ [cytosol] + Menaquinone 7 [cytosol] => NAD [cytosol] + mql7 [cytosol] + 4 H+ [extracellularC] | several | 1.6.5.3 | - | -
NADH dehydrogenase (Menaquinone 7 & 2 protons) | NADH [cytosol] + 3 H+ [cytosol] + Menaquinone 7 [cytosol] => NAD [cytosol] + mql7 [cytosol] + 2 H+ [extracellularC] | several | - | - | -
t_2-Demethylmenaquinone 8 | 2-Demethylmenaquinone 8 [boundary] <=> 2-Demethylmenaquinone 8 [cytosol] | several | - | - | -
NADH dehydrogenase (demethylmenaquinone-8 & 3 protons) (periplasm) | NADH [cytosol] + 2-Demethylmenaquinone 8 [cytosol] + H+ [extracellularC] => NAD [cytosol] + 2-Demethylmenaquinol 8 [cytosol] | several | 1.6.5.3 | - | -
NADH dehydrogenase (demethylmenaquinone-8 & 2.8 protons) | NADH [cytosol] + 3.8 H+ [cytosol] + 2-Demethylmenaquinone 8 [cytosol] => NAD [cytosol] + 2-Demethylmenaquinol 8 [cytosol] + 2.8 H+ [extracellularC] | several | 1.6.5.3 | - | -
t_Menaquinone 8 | Menaquinone 8 [boundary] <=> Menaquinone 8 [cytosol] | several | - | - | -
NADH dehydrogenase (menaquinone-8 & 3 protons) (periplasm) | NADH [cytosol] + 4 H+ [cytosol] + Menaquinone 8 [cytosol] => NAD [cytosol] + Menaquinol 8 [cytosol] + 3 H+ [extracellularC] | several | 1.6.5.3 | - | -
NADH dehydrogenase (menaquinone-8 & 2 protons) | NADH [cytosol] + 3 H+ [cytosol] + Menaquinone 8 [cytosol] => NAD [cytosol] + Menaquinol 8 [cytosol] + 2 H+ [extracellularC] | several | 1.6.5.3 | - | -
t_Ubiquinone-8 | Ubiquinone-8 [boundary] <=> Ubiquinone-8 [cytosol] | several | - | - | -
t_2-Oxobutyrate | 2-Oxobutyrate [boundary] <=> 2-Oxobutyrate [cytosol] | several | - | - | -
t_3MOP | 3MOP [boundary] <=> 3MOP [cytosol] | several | - | - | -
t_ABEE | ABEE [boundary] <=> ABEE [cytosol] | several | - | - | -
t_Neu5Ac | Neu5Ac [boundary] <=> Neu5Ac [cytosol] | several | - | - | -
t_Glycerol-3-phosphate | Glycerol-3-phosphate [boundary] <=> Glycerol-3-phosphate [cytosol] | several | - | - | -
t_H+ | H+ [boundary] <=> H+ [cytosol] | several | - | - | -
t_Nicotinamide ribonucleotide | Nicotinamide ribonucleotide [boundary] <=> Nicotinamide ribonucleotide [cytosol] | several | - | - | -
t_PAN | PAN [boundary] <=> PAN [cytosol] | several | - | - | -
t_Pyridoxal phosphate | Pyridoxal phosphate [boundary] <=> Pyridoxal phosphate [cytosol] | several | - | - | -
t_Zn2+ | Zn2+ [boundary] <=> Zn2+ [cytosol] | several | - | - | -
t_1,2-Diacyl-sn-glycerol dioctadecanoyl | 1,2-Diacyl-sn-glycerol dioctadecanoyl [boundary] <=> 1,2-Diacyl-sn-glycerol dioctadecanoyl [cytosol] | several | - | - | -
t_meso-2,6-Diaminopimelate | meso-2,6-Diaminopimelate [boundary] <=> meso-2,6-Diaminopimelate [cytosol] | several | - | - | -
t_L-Serine | L-Serine [boundary] <=> L-Serine [cytosol] | several | - | - | -
t_D-Fructose | D-Fructose [boundary] <=> D-Fructose [cytosol] | several | - | - | -
t_D-Mannose | D-Mannose [boundary] <=> D-Mannose [cytosol] | several | - | - | -
t_D-Mannitol | D-Mannitol [boundary] <=> D-Mannitol [cytosol] | several | - | - | -
t_L-Rhamnose | L-Rhamnose [boundary] <=> L-Rhamnose [cytosol] | several | - | - | -
t_beta D-Galactose | beta D-Galactose [boundary] <=> beta D-Galactose [cytosol] | several | - | - | -
t_L-Fucose | L-Fucose [boundary] <=> L-Fucose [cytosol] | several | - | - | -
t_Arabinan | Arabinan [boundary] <=> Arabinan [cytosol] | several | - | - | -
t_Starch | Starch [boundary] <=> Starch [cytosol] | several | - | - | -
t_octanoate | octanoate [boundary] <=> octanoate [cytosol] | several | - | - | -
t_Melibiose | Melibiose [boundary] <=> Melibiose [cytosol] | several | - | - | -
t_Amylose | Amylose [boundary] <=> Amylose [cytosol] | several | - | - | -
t_Raffinose_Melitose | Melitose [boundary] <=> Melitose [cytosol] | several | - | - | -
t_Isovaleric_acid | Isovaleric acid [boundary] <=> Isovaleric acid [cytosol] | several | - | - | -
t_H2O2 | H2O2 [boundary] <=> H2O2 [cytosol] | several | - | - | -
t_Nitric_oxide | NO [boundary] <=> NO [cytosol] | several | - | - | -
NADH dehydrogenase (ubiquinone-8 & 3 protons) (periplasm) | NADH [cytosol] + 4 H+ [cytosol] + Ubiquinone-8 [cytosol] => NAD [cytosol] + Ubiquinol-8 [cytosol] + 3 H+ [extracellularC] | several | 1.6.5.3 | - | -
NADH:ubiquinone oxidoreductase | QH2 [cytosol] => Q [cytosol] + 2 H+ [extracellularC] | several | 1.6.5.3, 1.6.99.3 | - | -
NADH dehydrogenase (ubiquinone-8 & 4 protons) | NADH [cytosol] + 5 H+ [cytosol] + Ubiquinone-8 [cytosol] => NAD [cytosol] + Ubiquinol-8 [cytosol] + 4 H+ [extracellularC] | several | 1.6.5.3 | - | -
NADH dehydrogenase (methylmenaquinone-7 & 4 protons) | NADH [cytosol] + 5 H+ [cytosol] + methylmenaquinone 7 [cytosol] => NAD [cytosol] + methymenaquinol 7 [cytosol] + 4 H+ [extracellularC] | several | 1.6.5.3 | - | -
NADH dehydrogenase (ubiquinone-8 & 3.5 protons) | NADH [cytosol] + 4.5 H+ [cytosol] + Ubiquinone-8 [cytosol] => NAD [cytosol] + Ubiquinol-8 [cytosol] + 3.5 H+ [extracellularC] | several | 1.6.5.3 | - | -
t_Sulfite | Sulfite [boundary] <=> Sulfite [cytosol] | several | - | - | -
t_Nitrogen | N2 [boundary] <=> N2 [cytosol] | several | - | - | -

Subsystem: Transport